One subsystem of m9-EX_glc_e:3.72-EX_fru_e:0.66Context_Model (extrevaro/e-merlin), a genome-scale metabolic model of Pseudomonas putida KT2440: 13 reactions and 18 genes.
The model file names no subsystems; reactions are grouped by the subsystem or pathway that their identifiers have in BiGG, VMH, KEGG or MetaCyc, so a group may be only a fragment of its pathway.

1. Indole-3-glycerol-phosphate synthase, EC 4.1.1.48
   1-(2-Carboxyphenylamino)-1-deoxy-D-ribulose 5-phosphate + H+ => C'-(3-Indolyl)-glycerol 3-phosphate + CO2 + H2O  (cytosol)
   Genes: PP_0422

2. Phenylalanine transaminase, EC 2.6.1.1, 2.6.1.5, 2.6.1.57
   2-Oxoglutarate + L-Phenylalanine <=> L-Glutamate + Phenylpyruvate  (cytosol)
   Genes: PP_1972 or PP_3590

3. Tyrosine transaminase, EC 2.6.1.1, 2.6.1.5, 2.6.1.57
   2-Oxoglutarate + L-Tyrosine <=> 3-(4-Hydroxyphenyl)pyruvate + L-Glutamate  (cytosol)
   Genes: PP_1972 or PP_3590

4. Shikimate dehydrogenase, EC 1.1.1.25, 1.1.1.282
   3-Dehydroshikimate + H+ + NADPH <=> NADP+ + Shikimate  (cytosol)
   Genes: PP_0074 or PP_2406 or PP_3002 or PP_3768

5. Shikimate kinase, EC 2.7.1.71
   ATP C10H12N5O13P3 + Shikimate => ADP C10H12N5O10P2 + H+ + Shikimate 5-phosphate  (cytosol)
   Genes: PP_5079

6. Chorismate synthase, EC 4.2.3.5
   5-O-(1-Carboxyvinyl)-3-phosphoshikimate => Chorismate + Phosphate  (cytosol)
   Genes: PP_1830

7. Anthranilate synthase, EC 4.1.3.27
   Chorismate + L-Glutamine => Anthranilate + L-Glutamate + H+ + Pyruvate  (cytosol)
   Genes: PP_0417 and PP_0420

8. Anthranilate phosphoribosyltransferase, EC 2.4.2.18
   Anthranilate + 5-Phospho-alpha-D-ribose 1-diphosphate => Diphosphate + N-(5-Phospho-D-ribosyl)anthranilate  (cytosol)
   Genes: PP_0421

9. Chorismate mutase, EC 5.4.99.5
   Chorismate => Prephenate  (cytosol)
   Genes: PP_1769

10. Prephenate dehydrogenase, EC 1.3.1.12
   NAD+ + Prephenate => 3-(4-Hydroxyphenyl)pyruvate + CO2 + NADH  (cytosol)
   Genes: PP_1770

11. Prephenate dehydratase, EC 4.2.1.51, 4.2.1.91
   H+ + Prephenate => CO2 + H2O + Phenylpyruvate  (cytosol)
   Genes: PP_1769

12. 3-deoxy-D-arabino-heptulosonate 7-phosphate synthetase, EC 2.5.1.54
   D-Erythrose 4-phosphate + H2O + Phosphoenolpyruvate => 2-Dehydro-3-deoxy-D-arabino-heptonate 7-phosphate + Phosphate  (cytosol)
   Genes: PP_1866 or PP_2324 or PP_3080

13. 3-dehydroquinate synthase, EC 4.2.3.4
   2-Dehydro-3-deoxy-D-arabino-heptonate 7-phosphate => 3-Dehydroquinate + Phosphate  (cytosol)
   Genes: PP_5078

Subsystem: Tyrosine, Tryptophan, and Phenylalanine Metabolism